One subsystem of AGORA2 Lachnospira nov ERR1204071, a genome-scale metabolic model of Lachnospira nov ERR1204071, version 2.01: 16 reactions and 10 genes.
Reactions are grouped by the subsystem they have in other AGORA2 strains.

reaction | equation | compartment | EC | gene rule | PMID
4-amino-4-deoxychorismate synthase | chorismate + L-glutamine -> 4-amino-4-deoxychorismate + L-glutamate | cytoplasm | 2.6.1.85 | ERR1204071.contigs.RAST.CDS.1706 | -
dihydrofolate synthase | ATP + Dihydropteroate + L-glutamate -> ADP + 7,8-Dihydrofolate + H+ + phosphate | cytoplasm | 6.3.2.12 | ERR1204071.contigs.RAST.CDS.2852 and ERR1204071.contigs.RAST.CDS.2852 | -
dihydrofolate reductase | 7,8-Dihydrofolate + NADP+ <-> Folate + NADPH | cytoplasm | 1.5.1.3 | ERR1204071.contigs.RAST.CDS.963 | -
Dihydrofolate Reductase | 7,8-Dihydrofolate + H+ + NADPH <-> NADP+ + 5,6,7,8-Tetrahydrofolate | cytoplasm | 1.5.1.3 | ERR1204071.contigs.RAST.CDS.963 | -
TetrahydrofolateL-glutamate gamma-ligase (ADP-forming) | ATP + L-glutamate + 5,6,7,8-Tetrahydrofolate -> ADP + H+ + phosphate + Tetrahydrofolyl-[Glu](2) | cytoplasm | 6.3.2.17 | ERR1204071.contigs.RAST.CDS.2852 and ERR1204071.contigs.RAST.CDS.2852 | -
Formate-Tetrahydrofolate Ligase | ATP + Formate + 5,6,7,8-Tetrahydrofolate -> 10-Formyltetrahydrofolate + ADP + phosphate | cytoplasm | 6.3.2.17 | ERR1204071.contigs.RAST.CDS.140 | -
Folylpolyglutamate Synthetase (10Fthf) | 10-Formyltetrahydrofolate + ATP + 4 L-glutamate -> 10-formyltetrahydrofolate-[Glu](5) + ADP + 3 H2O + H+ + phosphate | cytoplasm | 6.3.2.17 | ERR1204071.contigs.RAST.CDS.2852 and ERR1204071.contigs.RAST.CDS.2852 | -
Methenyltetrahydrofolate Cyclohydrolase | H2O + 5,10-Methenyltetrahydrofolate <-> 10-Formyltetrahydrofolate + H+ | cytoplasm | 3.5.4.9 | ERR1204071.contigs.RAST.CDS.140 or (ERR1204071.contigs.RAST.CDS.100 and ERR1204071.contigs.RAST.CDS.100) | -
Formiminotetrahydrofolate Cyclodeaminase (Ec 4.3.1.4) | 5-Formiminotetrahydrofolate + 2 H+ <-> 5,10-Methenyltetrahydrofolate + Ammonium | cytoplasm | 3.2.1.18 | ERR1204071.contigs.RAST.CDS.101 | -
Methylenetetrahydrofolate Dehydrogenase (NADP) | 5,10-Methylenetetrahydrofolate + NADP+ <-> 5,10-Methenyltetrahydrofolate + NADPH | cytoplasm | 1.5.1.5 | ERR1204071.contigs.RAST.CDS.100 and ERR1204071.contigs.RAST.CDS.100 | -
5-Formethyltetrahydrofolate Cyclo-Ligase | 5-formyltetrahydrofolate(2-) + ATP -> ADP + 5,10-Methenyltetrahydrofolate + phosphate | cytoplasm | 6.3.3.2 | ERR1204071.contigs.RAST.CDS.2364 | -
methylenetetrahydrofolate reductase NADPH2 | 5-Methyltetrahydrofolate + NADP+ <-> 2 H+ + 5,10-Methylenetetrahydrofolate + NADPH | cytoplasm | 1.5.1.20 | ERR1204071.contigs.RAST.CDS.1684 | -
GTP 7, 8-8, 9-Dihydrolase | GTP + H2O -> Formamidopyrimidine nucleoside triphosphate | cytoplasm | 3.5.4.16 | ERR1204071.contigs.RAST.CDS.593 or ERR1204071.contigs.RAST.CDS.2151 | -
Formamidopyrimidine Nucleoside Triphosphate 7, 8-8, 9-Dihydrolase | Formamidopyrimidine nucleoside triphosphate + H2O -> 2,5-Diaminopyrimidine nucleoside triphosphate + Formate + H+ | cytoplasm | 3.5.4.16 | ERR1204071.contigs.RAST.CDS.2151 or ERR1204071.contigs.RAST.CDS.593 | -
GTP 7, 8-8, 9-Dihydrolase | 2,5-Diaminopyrimidine nucleoside triphosphate -> 2,5-Diamino-6-(5-triphosphoryl-3,4-trihydroxy-2-oxopentyl)- amino-4-oxopyrimidine | cytoplasm | 3.5.4.16 | ERR1204071.contigs.RAST.CDS.593 or ERR1204071.contigs.RAST.CDS.2151 | -
2-Amino-4-Hydroxy-6- (Erythro-1, 2, 3-Trihydroxypropyl) Dihydropteridine Triphosphate 7, 8-8, 9-Dihydrolase | 7,8-dihydroneopterin 3-triphosphate(4-) + H2O -> 2,5-Diamino-6-(5-triphosphoryl-3,4-trihydroxy-2-oxopentyl)- amino-4-oxopyrimidine | cytoplasm | 3.5.4.16 | ERR1204071.contigs.RAST.CDS.2151 or ERR1204071.contigs.RAST.CDS.593 | -

Genes: ERR1204071.contigs.RAST.CDS.1706, ERR1204071.contigs.RAST.CDS.963, ERR1204071.contigs.RAST.CDS.2852, ERR1204071.contigs.RAST.CDS.101, ERR1204071.contigs.RAST.CDS.2364, ERR1204071.contigs.RAST.CDS.140, ERR1204071.contigs.RAST.CDS.1684, ERR1204071.contigs.RAST.CDS.100, ERR1204071.contigs.RAST.CDS.593, ERR1204071.contigs.RAST.CDS.2151

Subsystem: Folate metabolism